One subsystem of AGORA2 Streptococcus sanguinis SK1087, a genome-scale metabolic model of Streptococcus sanguinis SK1087, version 2.01: 3 reactions and 5 genes.

1. O-Acylcarnitine acylhydrolase
   H2O + O-Acylcarnitine <-> R total + L-Carnitine + H+  (cytosol)
   Genes: HMPREF9397_RS06765

2. Acetyl Coenzyme A Acp Transacylase, EC 2.3.1.38
   acyl carrier protein + Acetyl-CoA <-> Acetyl-ACP + CoA  (cytosol)
   Genes: HMPREF9397_RS02050 and HMPREF9397_RS02025

3. Palmitoyl-CoA:retinol O-acyltransferase
   O2 + Palmitoyl-CoA (n-C16:0CoA) + All-trans-Retinol -> Retinyl Palmitate + CoA + H2O  (cytosol)
   Genes: WP_002918976.1 or HMPREF9397_RS08110

Subsystem: Fatty acid oxidation